One subsystem of Path2Models BMID000000140577, a genome-scale metabolic model of Muricauda ruestringensis (strain DSM 13258 / LMG 19739 / B1): 71 reactions and 71 genes.
The model assigns no subsystems; reactions are grouped by the KEGG pathway of their KEGG reaction, so a group may be only a fragment of its pathway. Arrows are two-way because the pipeline did not curate directions.

- UDP + ADP ⇌ ATP + UMP(2-) in the intracellular. ATP:UMP phosphotransferase (EC 2.7.4.14, 2.7.4.22, 2.7.4.25, 2.7.4.4), encoded by Murru_1816 or Murru_2407 or MetaCyc_GI6V_2446_MONOMER or MetaCyc_GI6V_1839_MONOMER.
- uracil + 5-phosphoribosyl diphosphate ⇌ diphosphate(3-) + UMP(2-) in the intracellular. UMP:diphosphate phospho-alpha-D-ribosyltransferase (EC 2.4.2.9), encoded by Murru_2236 or Murru_2414 or Murru_2840 or MetaCyc_GI6V_2453_MONOMER.
- orotate + 5-phosphoribosyl diphosphate ⇌ diphosphate(3-) + orotidine 5'-phosphate(3-) in the intracellular. Orotidine-5'-phosphate:diphosphate phospho-alpha-D-ribosyl-transferase (EC 2.4.2.10), encoded by Murru_2119 or MetaCyc_GI6V_2146_MONOMER.
- H(+) + orotidine 5'-phosphate(3-) ⇌ CO(2) + UMP(2-) in the intracellular. orotidine-5'-phosphate carboxy-lyase (UMP-forming) (EC 4.1.1.23), encoded by Murru_0404 or MetaCyc_GI6V_406_MONOMER.
- H(+) + ADP + UMP(2-) ⇌ uridine + ATP in the intracellular. ATP:uridine 5'-phosphotransferase (EC 2.7.1.48), encoded by Murru_0246 or MetaCyc_GI6V_247_MONOMER.
- 2 H(+) + UDP + UMP(2-) ⇌ UTP (3-) + uridine in the intracellular. UTP:uridine 5'-phosphotransferase (EC 2.7.1.48), encoded by Murru_0246.
- H(+) + uridine + GTP ⇌ H(+) + GDP(2-) + UMP(2-) in the intracellular. GTP:uridine 5'-phosphotransferase (EC 2.7.1.48), encoded by Murru_0246 or MetaCyc_GI6V_247_MONOMER.
- H(+) + cytidine + GTP ⇌ H(+) + GDP(2-) + CMP in the intracellular. GTP:cytidine 5'-phosphotransferase (EC 2.7.1.-, 2.7.1.48), encoded by Murru_0246.
- 2 H(+) + UMP(2-) + IDP ⇌ uridine + ITP(3-) in the intracellular. ITP:uridine 5'-phosphotransferase (EC 2.7.1.48), encoded by Murru_0246.
- 2 H(+) + CMP + IDP ⇌ cytidine + ITP(3-) in the intracellular. ITP:cytidine 5'-phosphotransferase (EC 2.7.1.48), encoded by Murru_0246.
- H(+) + CMP + ADP ⇌ ATP + cytidine in the intracellular. ATP:cytidine 5'-phosphotransferase (EC 2.7.1.-, 2.7.1.48, 2.7.1.76), encoded by Murru_0246.
- 2 H(+) + UDP + CMP ⇌ UTP (3-) + cytidine in the intracellular. UTP:cytidine 5'-phosphotransferase (EC 2.7.1.48), encoded by Murru_0246.
- H(+) + CMP + dADP ⇌ dATP + cytidine in the intracellular. dATP:cytidine 5'-phosphotransferase (EC 2.7.1.48), encoded by Murru_0246.
- 2 H(+) + CMP + dGDP ⇌ cytidine + dGTP(3-) in the intracellular. dGTP:cytidine 5'-phosphotransferase (EC 2.7.1.48), encoded by Murru_0246.
- 2 H(+) + dTDP + CMP ⇌ cytidine + dTTP(3-) in the intracellular. dTTP:cytidine 5'-phosphotransferase (EC 2.7.1.48), encoded by Murru_0246.
- 2 H(+) + CMP + dCDP ⇌ cytidine + dCTP(3-) in the intracellular. dCTP:cytidine 5'-phosphotransferase (EC 2.7.1.48), encoded by Murru_0246.
- 2 H(+) + CMP + dUDP ⇌ cytidine + dUTP(3-) in the intracellular. dUTP:cytidine 5'-phosphotransferase (EC 2.7.1.48), encoded by Murru_0246.
- H2O + CMP ⇌ cytidine + phosphate in the intracellular. Cytidine-5'-monophosphate phosphohydrolase (EC 3.1.3.1, 3.1.3.2, 3.1.3.5), encoded by Murru_0874 or Murru_3467.
- H(+) + H2O + cytidine ⇌ NH4(+) + uridine in the intracellular. Cytidine aminohydrolase (EC 3.5.4.5), encoded by Murru_0735 or MetaCyc_GI6V_740_MONOMER.
- 2 H(+) + CTP(3-) + ADP + phosphate ⇌ UTP (3-) + NH4(+) + ATP in the intracellular. UTP:ammonia ligase (ADP-forming) (EC 6.3.4.2), encoded by Murru_2360.
- H(+) + H2O + dCMP(2-) ⇌ NH4(+) + dUMP in the intracellular. dCMP aminohydrolase (EC 3.5.4.12, 3.5.4.14), encoded by Murru_1511.
- H2O + dUTP(3-) ⇌ H(+) + diphosphate(3-) + dUMP in the intracellular. dUTP nucleotidohydrolase (EC 3.6.1.19, 3.6.1.23), encoded by Murru_1400 or Murru_0036 or Murru_0329 or MetaCyc_GI6V_1420_MONOMER or MetaCyc_GI6V_1417_MONOMER.
- H(+) + dUMP + ADP ⇌ ATP + 2'-deoxyuridine in the intracellular. ATP:deoxyuridine 5'-phosphotransferase (EC 2.7.1.21, 2.7.1.76), encoded by Murru_1248 or MetaCyc_GI6V_1263_MONOMER.
- H(+) + H2O + 2'-deoxycytidine ⇌ NH4(+) + 2'-deoxyuridine in the intracellular. Deoxycytidine aminohydrolase (EC 3.5.4.14, 3.5.4.5), encoded by Murru_0735.
- 2'-deoxyuridine + phosphate ⇌ uracil + 2-deoxy-alpha-D-ribose 1-phosphate(2-) in the intracellular. deoxyuridine:orthophosphate 2-deoxy-D-ribosyltransferase (EC 2.4.2.1, 2.4.2.2, 2.4.2.23, 2.4.2.4), encoded by Murru_0915 or Murru_2231.
- thymidine + phosphate ⇌ thymine + 2-deoxy-alpha-D-ribose 1-phosphate(2-) in the intracellular. thymidine:phosphate deoxy-alpha-D-ribosyltransferase (EC 2.4.2.2, 2.4.2.4), no gene assigned.
- uridine + phosphate ⇌ uracil + alpha-D-ribose 1-phosphate(2-) in the intracellular. Uridine:phosphate alpha-D-ribosyltransferase (EC 2.4.2.2, 2.4.2.3), encoded by Murru_3145.
- H(+) + H2O + cytosine ⇌ NH4(+) + uracil in the intracellular. Cytosine aminohydrolase (EC 3.5.4.1), no gene assigned.
- H(+) + H2O + dCTP(3-) ⇌ NH4(+) + dUTP(3-) in the intracellular. dCTP aminohydrolase (EC 3.5.4.13, 3.5.4.14), encoded by MetaCyc_GI6V_1417_MONOMER.
- 2 H(+) + dUDP + UMP(2-) ⇌ uridine + dUTP(3-) in the intracellular. dUTP:uridine 5'-phosphotransferase (EC 2.7.1.48), encoded by Murru_0246.
- thioredoxin disulfide + H2O + dUTP(3-) ⇌ UTP (3-) + thioredoxin in the intracellular. 2'-Deoxyuridine 5'-triphosphate:oxydized-thioredoxin 2'-oxidoreductase (EC 1.17.4.2), encoded by Murru_2909.
- thioredoxin + UDP ⇌ thioredoxin disulfide + H2O + dUDP in the intracellular. 2'-Deoxyuridine 5'-diphosphate:oxidized-thioredoxin 2'-oxidoreductase (EC 1.17.4.1), encoded by Murru_0441 or Murru_1676 or Murru_1677 or MetaCyc_GI6V_444_MONOMER or MetaCyc_GI6V_1697_MONOMER.
- H(+) + ATP + dUDP ⇌ dUTP(3-) + ADP in the intracellular. ATP:dUDP phosphotransferase (EC 2.7.4.6), encoded by Murru_0267.
- H(+) + thioredoxin disulfide + NADPH ⇌ thioredoxin + NADP(+) in the intracellular. NADPH:oxidized-thioredoxin oxidoreductase (EC 1.6.4.5, 1.8.1.9), encoded by Murru_0159 or Murru_0974 or Murru_1963 or Murru_2034 or MetaCyc_GI6V_159_MONOMER.
- thioredoxin + CTP(3-) ⇌ thioredoxin disulfide + H2O + dCTP(3-) in the intracellular. 2'-Deoxyuridine 5'-triphosphate:oxydized-thioredoxin 2'-oxidoreductase (EC 1.17.4.2), encoded by Murru_2909.
- 2 H(+) + dCDP + UMP(2-) ⇌ uridine + dCTP(3-) in the intracellular. dCTP:uridine 5'-phosphotransferase (EC 2.7.1.48), encoded by Murru_0246.
- H(+) + ATP + dCDP ⇌ dCTP(3-) + ADP in the intracellular. ATP:dCDP phosphotransferase (EC 2.7.4.6), encoded by Murru_0267 or MetaCyc_GI6V_268_MONOMER.
- diphosphate(3-) + DNA ⇌ dCTP(3-) + DNA in the intracellular. Deoxycytidine triphosphate:DNA deoxynucleotidyltransferase (DNA-directed) (EC 2.7.7.7), encoded by Murru_0615 or Murru_1340 or Murru_1714 or Murru_1837 or Murru_2201 or Murru_2429 or Murru_2553 or Murru_2917 or Murru_2927 or Murru_3224 or Murru_3449.
- diphosphate(3-) + DNA ⇌ dTTP(3-) + DNA in the intracellular. deoxythymidine triphosphate:DNA deoxynucleotidyltransferase (DNA-directed) (EC 2.7.7.7), encoded by Murru_0615 or Murru_1340 or Murru_1714 or Murru_1837 or Murru_2201 or Murru_2429 or Murru_2553 or Murru_2917 or Murru_2927 or Murru_3224 or Murru_3449.
- 2 H(+) + dTDP + UMP(2-) ⇌ uridine + dTTP(3-) in the intracellular. dTTP:uridine 5'-phosphotransferase (EC 2.7.1.48), encoded by Murru_0246.
- H(+) + dTDP + ATP ⇌ dTTP(3-) + ADP in the intracellular. ATP:dTDP phosphotransferase (EC 2.7.4.6), encoded by Murru_0267 or MetaCyc_GI6V_268_MONOMER.
- H(+) + dADP + UMP(2-) ⇌ dATP + uridine in the intracellular. dATP:uridine 5'-phosphotransferase (EC 2.7.1.48), encoded by Murru_0246.
- 2 H(+) + dGDP + UMP(2-) ⇌ uridine + dGTP(3-) in the intracellular. dGTP:uridine 5'-phosphotransferase (EC 2.7.1.48), encoded by Murru_0246.
- H2O + UMP(2-) ⇌ uridine + phosphate in the intracellular. Uridine 5'-monophosphate phosphohydrolase (EC 3.1.3.1, 3.1.3.2, 3.1.3.25, 3.1.3.31, 3.1.3.5, 3.1.4.16), encoded by Murru_0874 or Murru_3467.
- thioredoxin + CDP ⇌ thioredoxin disulfide + H2O + dCDP in the intracellular. 2'-Deoxycytidine diphosphate:oxidized-thioredoxin 2'-oxidoreductase (EC 1.17.4.1), encoded by Murru_0441 or Murru_1676 or Murru_1677.
- dCDP + ADP ⇌ dCMP(2-) + ATP in the intracellular. ATP:dCMP phosphotransferase (EC 2.7.4.14, 2.7.4.25, 2.7.4.-), encoded by Murru_2407 or MetaCyc_GI6V_2446_MONOMER.
- H2O + dCMP(2-) ⇌ 2'-deoxycytidine + phosphate in the intracellular. 2'-Deoxycytidine 5'-monophosphate phosphohydrolase (EC 3.1.3.-, 3.1.3.5), encoded by Murru_0874 or Murru_3467.
- H2O + dCDP ⇌ H(+) + dCMP(2-) + phosphate in the intracellular. dCDP nucleotidohydrolase (EC 3.6.1.12, 3.6.1.15, 3.6.1.19, 3.6.1.6, 3.6.1.9), encoded by Murru_2407.
- diphosphate(3-) + A 3'-phosphopolynucleotide ⇌ UTP (3-) + A 3'-phosphopolynucleotide in the intracellular. UTP:RNA uridylyltransferase (EC 2.7.7.48, 2.7.7.52, 2.7.7.6), encoded by Murru_0654 or Murru_2164 or Murru_2165.
- UDP + A 3'-phosphopolynucleotide ⇌ A 3'-phosphopolynucleotide + phosphate in the intracellular. polyribonucleotide:phosphate uridylyltransferase (EC 2.7.7.8), encoded by Murru_2037.
- A 3'-phosphopolynucleotide + CTP(3-) ⇌ diphosphate(3-) + A 3'-phosphopolynucleotide in the intracellular. CTP:RNA cytidylyltransferase (DNA-directed) (EC 2.7.7.48, 2.7.7.6), encoded by Murru_0654 or Murru_2164 or Murru_2165.
- CDP + A 3'-phosphopolynucleotide ⇌ A 3'-phosphopolynucleotide + phosphate in the intracellular. polyribonucleotide:phosphate cytidylyltransferase (EC 2.7.7.8), encoded by Murru_2037.
- H(+) + diphosphate(3-) + UMP(2-) ⇌ UTP (3-) + H2O in the intracellular. Uridine triphosphate pyrophosphohydrolase (EC 3.1.3.31, 3.1.4.1, 3.6.1.19, 3.6.1.23, 3.6.1.8, 3.6.1.9), encoded by Murru_0036 or Murru_0329.
- H(+) + UDP + ATP ⇌ UTP (3-) + ADP in the intracellular. ATP:UDP phosphotransferase (EC 2.7.4.6), encoded by Murru_0267 or MetaCyc_GI6V_268_MONOMER.
- 2 H(+) + CTP(3-) + ADP + L-glutamate + phosphate ⇌ UTP (3-) + H2O + ATP + L-glutamine zwitterion in the intracellular. UTP:L-glutamine amido-ligase (ADP-forming) (EC 6.3.4.2), encoded by Murru_2360 or MetaCyc_GI6V_2399_MONOMER.
- H2O + 2 ATP + L-glutamine zwitterion + bicarbonate ⇌ 2 H(+) + carbamoyl phosphate(2-) + 2 ADP + L-glutamate + phosphate in the intracellular. hydrogen-carbonate:L-glutamine amido-ligase (ADP-forming, carbamate-phosphorylating) (EC 6.3.5.5), encoded by Murru_0059 or Murru_0652 or MetaCyc_GI6V_657_MONOMER.
- H(+) + N-carbamoyl-L-aspartate(2-) + phosphate ⇌ carbamoyl phosphate(2-) + L-aspartate(1-) in the intracellular. carbamoyl-phosphate:L-aspartate carbamoyltransferase (EC 2.1.3.2), encoded by Murru_2415 or MetaCyc_GI6V_2454_MONOMER.
- H(+) + H(+) + UDP + phosphate ⇌ UTP (3-) + H2O in the intracellular. UTP phosphohydrolase (EC 3.1.3.31, 3.1.3.8, 3.6.1.15, 3.6.1.28, 3.6.1.3, 3.6.1.39, 3.6.1.5, 3.6.1.6, 3.6.1.9, 3.6.3.44, 3.6.4.1, 3.6.4.12, 3.6.4.13, 3.6.4.2, 3.6.4.8, 3.6.4.9), no gene assigned.
- (6R)-5,10-methylenetetrahydrofolate + dUMP ⇌ dTMP + dihydrofolate(2-) in the intracellular. 5,10-Methylenetetrahydrofolate:dUMP C-methyltransferase (EC 2.1.1.45), encoded by Murru_1938 or MetaCyc_GI6V_1964_MONOMER.
- H2O + dTMP ⇌ thymidine + phosphate in the intracellular. Thymidylate 5'-phosphohydrolase (EC 3.1.3.35, 3.1.3.5), encoded by Murru_0874 or Murru_3467.
- H(+) + dTMP + ADP ⇌ ATP + thymidine in the intracellular. ATP:thymidine 5'-phosphotransferase (EC 2.7.1.21), encoded by Murru_1248 or MetaCyc_GI6V_1263_MONOMER.
- dTDP + ADP ⇌ dTMP + ATP in the intracellular. ATP:dTMP phosphotransferase (EC 2.7.4.12, 2.7.4.9), no gene assigned.
- UDP + H2O ⇌ H(+) + UMP(2-) + phosphate in the intracellular. UDP phosphohydrolase (EC 3.1.3.31, 3.6.1.15, 3.6.1.22, 3.6.1.42, 3.6.1.5, 3.6.1.6, 3.6.1.9, 3.6.4.9), no gene assigned.
- orotate + succinate(2-) ⇌ (S)-dihydroorotate + fumarate(2-) in the intracellular. (S)-dihydroorotate:fumarate oxidoreductase (EC 1.3.98.1), encoded by Murru_0363 or MetaCyc_GI6V_365_MONOMER.
- H2O + (S)-dihydroorotate ⇌ H(+) + N-carbamoyl-L-aspartate(2-) in the intracellular. (S)-dihydroorotate amidohydrolase (EC 3.5.2.3), encoded by Murru_0993 or Murru_3038 or MetaCyc_GI6V_3084_MONOMER.
- orotate + a quinol ⇌ a quinone + (S)-dihydroorotate in the intracellular. (S)-dihydroorotate:quinone oxidoreductase (EC 1.3.5.2), encoded by Murru_0363.
- H(+) + NADH(2-) + orotate ⇌ (S)-dihydroorotate + NAD(+) in the intracellular. (S)-dihydroorotate:NAD+ oxidoreductase (EC 1.3.1.14, 1.3.3.2, 1.3.99.11), encoded by Murru_0363.
- H(+) + CDP + ATP ⇌ CTP(3-) + ADP in the intracellular. ATP:CDP phosphotransferase (EC 2.7.4.3, 2.7.4.6), encoded by Murru_0267 or MetaCyc_GI6V_268_MONOMER.
- H2O + CTP(3-) ⇌ H(+) + CDP + phosphate in the intracellular. CTP phosphohydrolase (EC 3.1.3.2, 3.1.3.8, 3.1.4.16, 3.1.4.37, 3.6.1.15, 3.6.1.28, 3.6.1.3, 3.6.1.5, 3.6.1.6, 3.6.1.9, 3.6.3.44, 3.6.4.1, 3.6.4.12, 3.6.4.13, 3.6.4.2, 3.6.4.8, 3.6.4.9), no gene assigned.
- CDP + ADP ⇌ ATP + CMP in the intracellular. ATP:CMP phosphotransferase (EC 2.7.4.14, 2.7.4.25, 2.7.4.3), encoded by Murru_2407 or MetaCyc_GI6V_2446_MONOMER.
- H2O + CDP ⇌ H(+) + CMP + phosphate in the intracellular. CDP phosphohydrolase (EC 3.1.3.2, 3.1.3.31, 3.1.4.16, 3.1.4.37, 3.6.1.15, 3.6.1.5, 3.6.1.6, 3.6.1.9, 3.6.4.9), no gene assigned.

Subsystem: Pyrimidine metabolism